Amino sugar and nucleotide sugar metabolism - Acinetobacter sp. 2019-01-05
KEGG pathway aczq00520
Organism: Acinetobacter sp. 2019-01-05 (Prokaryotes > Bacteria > other Gammaproteobacteria > Acinetobacter)
Genes are placed on KEGG's reference pathway by orthology. The organism may not use every step.
Only part of this genome's gene assignments is listed here.
Class: Metabolism > Glycan biosynthesis and metabolism

UDP-MurNAc biosynthesis, Fru-6P => UDP-MurNAc (module M00995, complete in this genome):
Step 1: D-Fructose 6-phosphate => D-Glucosamine 6-phosphate. L-Glutamine + D-Fructose 6-phosphate <=> L-Glutamate + D-Glucosamine 6-phosphate (R00768, EC 2.6.1.16). Catalysed by glutamine---fructose-6-phosphate transaminase (isomerizing): glmS (SC192_00465).
Step 2: D-Glucosamine 6-phosphate <=> alpha-D-Glucosamine 1-phosphate. Reaction R02060.
Step 3: alpha-D-Glucosamine 1-phosphate => N-Acetyl-alpha-D-glucosamine 1-phosphate. Acetyl-CoA + alpha-D-Glucosamine 1-phosphate <=> CoA + N-Acetyl-alpha-D-glucosamine 1-phosphate (R05332, EC 2.3.1.157). Catalysed by bifunctional UDP-N-acetylglucosamine pyrophosphorylase / glucosamine-1-phosphate N-acetyltransferase: glmU (SC192_00470).
Step 4: N-Acetyl-alpha-D-glucosamine 1-phosphate => UDP-N-acetyl-alpha-D-glucosamine. UTP + N-Acetyl-alpha-D-glucosamine 1-phosphate <=> Diphosphate + UDP-N-acetyl-alpha-D-glucosamine (R00416, EC 2.7.7.23). Catalysed by bifunctional UDP-N-acetylglucosamine pyrophosphorylase / glucosamine-1-phosphate N-acetyltransferase: glmU.
Step 5: UDP-N-acetyl-alpha-D-glucosamine => UDP-N-acetyl-3-(1-carboxyvinyl)-D-glucosamine. Phosphoenolpyruvate + UDP-N-acetyl-alpha-D-glucosamine <=> UDP-N-acetyl-3-(1-carboxyvinyl)-D-glucosamine + Orthophosphate (R00660, EC 2.5.1.7). Catalysed by UDP-N-acetylglucosamine 1-carboxyvinyltransferase: murA (SC192_15190).
Step 6: UDP-N-acetyl-3-(1-carboxyvinyl)-D-glucosamine => UDP-N-acetylmuramate. Reaction R03191 or R03192.

Further reactions:
D-Glucose 1-phosphate <=> UDP-glucose. UTP + D-Glucose 1-phosphate <=> Diphosphate + UDP-glucose (R00289, EC 2.7.7.9). Catalysed by UTP--glucose-1-phosphate uridylyltransferase: galU (SC192_18070).
UDP-glucose <=> UDP-alpha-D-galactose (R00291, EC 5.1.3.2). Catalysed by UDP-glucose 4-epimerase: galE (SC192_11040), galE (SC192_18055).
UDP-N-acetyl-alpha-D-glucosamine <=> UDP-N-acetyl-D-mannosamine (R00420, EC 5.1.3.14). Catalysed by UDP-N-acetylglucosamine 2-epimerase (non-hydrolysing): wecB (SC192_05050).
Chitobiose => N-Acetyl-D-glucosamine. Chitobiose + H2O <=> 2 N-Acetyl-D-glucosamine (R00022, EC 3.2.1.52). Catalysed by beta-N-acetylhexosaminidase: nagZ (SC192_15910).
alpha-D-Glucose 6-phosphate <=> beta-D-Fructose 6-phosphate (R02740, EC 5.3.1.9). Catalysed by glucose-6-phosphate isomerase: pgi (SC192_18060).
alpha-D-Glucose 6-phosphate <=> D-Fructose 6-phosphate (R13199, EC 5.3.1.9). Catalysed by glucose-6-phosphate isomerase: pgi.

Modules complete in this genome:
UDP-GlcNAc biosynthesis, prokaryotes, Fru-6P => UDP-GlcNAc (M00909)
UDP-MurNAc biosynthesis, Fru-6P => UDP-MurNAc (M00995)
